Beta-alanine metabolism in Homo sapiens
Subsystem of NCI_H226 (SysBioChalmers/EnzymeConstrained_humanModels), a genome-scale metabolic model of Homo sapiens. It holds 10 reactions and 12 genes.

reaction | equation | compartment | EC | gene rule | PMID
HMR_4078 | H2O + O2 + spermine -> 3-amino-propanal + H2O2 + spermidine | cytosol | 1.5.3.17 | SMOX | -
HMR_4079: Aldehyde Dehydrogenase (NAD+) | 3-amino-propanal + H2O + NADP+ -> beta-alanine + 2 H+ + NADPH | cytosol | 1.2.1.3 | ALDH3A2 or ALDH2 or ALDH1B1 or ALDH9A1 or ALDH7A1 | -
HMR_4425 | ATP + beta-alanine + histidine -> AMP + carnosine + H+ + PPi | cytosol | 6.3.2.11 | CARNS1 | 448355, 487087
HMR_4427 | carnosine + H2O -> beta-alanine + histidine | cytosol | 3.4.13.3, 3.4.13.20 | CNDP2 | 2334521, 4026801
HMR_7993 | 3-amino-propanal + H2O + NAD+ -> beta-alanine + 2 H+ + NADH | cytosol | 1.2.1.3 | ALDH3A2 or ALDH2 or ALDH1B1 or ALDH9A1 or ALDH7A1 | -
HMR_4174 | aspartate + H+ -> beta-alanine + CO2 | cytosol | 4.1.1.11, 4.1.1.15 | GAD1 | 10411630, 12887686, 1516767, 2878977, 6387051, 6707648
HMR_4330 | 3-oxopropanoate + glutamate <-> AKG + beta-alanine | mitochondria | 2.6.1.55, 2.6.1.19 | ABAT | 10447691, 23842, 3113494, 3132542, 4154214, 4719123, 7851425
HMR_4689 | 4-aminobutanal + H2O + NAD+ -> 4-aminobutyrate + 2 H+ + NADH | cytosol | - | ALDH9A1 | -
HMR_7992 | 1,3-diaminopropane + H2O + O2 -> 3-amino-propanal + H+ + H2O2 + NH3 | cytosol | 1.4.3.6, 1.4.3.21, 1.4.3.22 | AOC3 or AOC2 | -
13DAMPPOX: 1, 3-Diaminopropane:Oxygen Oxidoreductase (Deaminating) | 1,3-diaminopropane + H2O + O2 -> 3-amino-propanal + H2O2 + NH4+ | cytosol | 1.4.3.6 | AOC3 or AOC2 | 15035803, 8920635, 9653080

Genes: SMOX, ALDH3A2, ALDH2, ALDH1B1, ALDH9A1, ALDH7A1, GAD1, ABAT, CARNS1, CNDP2, AOC3, AOC2